blankName (saracardoso/Metabolic_Models): Fatty acid desaturation (even-chain)
Organism: Homo sapiens
12 reactions and 6 genes.

1. MAR02281, EC 1.14.19.1
   H+ + myristoyl-CoA + NADPH + O2 -> (9E)-tetradecenoyl-CoA + 2 H2O + NADP+  (cytosol)
   Genes: SCD or SCD5

2. MAR02282, EC 1.14.19.1
   H+ + myristoyl-CoA + NADPH + O2 -> (7Z)-tetradecenoyl-CoA + 2 H2O + NADP+  (cytosol)
   Genes: SCD or SCD5

3. MAR02284, EC 1.14.19.1
   H+ + myristoyl-CoA + NADPH + O2 -> 5-tetradecenoyl-CoA + 2 H2O + NADP+  (cytosol)
   Genes: SCD or SCD5

4. MAR02286, EC 1.14.19.1
   H+ + NADPH + O2 + palmitoyl-CoA -> 2 H2O + NADP+ + palmitoleoyl-CoA  (cytosol)
   Genes: SCD or SCD5

5. MAR02287, EC 1.14.19.1
   H+ + NADPH + O2 + palmitoyl-CoA -> 7-hexadecenoyl-CoA + 2 H2O + NADP+  (cytosol)
   Genes: SCD or SCD5

6. MAR02292, EC 1.14.19.1
   H+ + NADPH + O2 + stearoyl-CoA -> (13Z)-octadecenoyl-CoA + 2 H2O + NADP+  (cytosol)
   Genes: SCD or SCD5

7. MAR02293, EC 1.14.19.1
   H+ + NADPH + O2 + stearoyl-CoA -> cis-vaccenoyl-CoA + 2 H2O + NADP+  (cytosol)
   Genes: SCD or SCD5

8. MAR02294, EC 1.14.19.1
   H+ + NADPH + O2 + stearoyl-CoA -> 2 H2O + NADP+ + oleoyl-CoA  (cytosol)
   Genes: SCD or SCD5 or FADS6

9. MAR02359, EC 1.14.19.-
   H+ + NADPH + O2 + oleoyl-CoA -> (6Z,9Z)-octadecadienoyl-CoA + 2 H2O + NADP+  (cytosol)
   Genes: FADS2 or FADS1 or FADS3

10. MAR02295, EC 1.14.19.1
   H+ + NADPH + O2 + stearoyl-CoA -> (9E)-octadecenoyl-CoA + 2 H2O + NADP+  (cytosol)
   Genes: SCD or SCD5

11. MAR02296, EC 1.14.19.1
   H+ + NADPH + O2 + stearoyl-CoA -> (7Z)-octadecenoyl-CoA + 2 H2O + NADP+  (cytosol)
   Genes: SCD or SCD5

12. MAR02365, EC 1.14.19.-
   (8Z,11Z)-eicosadienoyl-CoA + H+ + NADPH + O2 -> (5Z,8Z,11Z)-eicosatrienoyl-CoA + 2 H2O + NADP+  (cytosol)
   Genes: FADS2 or FADS1 or FADS3

Genes: SCD, SCD5, FADS6, FADS2, FADS1, FADS3